One subsystem of SRR9206445.asm1 (Gibbons-Lab/2021_microbiome_course_data), a genome-scale metabolic model of an organism or community that the file does not name: 20 reactions and 24 genes.
The model file names no subsystems; reactions are grouped by the subsystem or pathway that their identifiers have in BiGG, VMH, KEGG or MetaCyc, so a group may be only a fragment of its pathway.

1. Alkaline phosphatase (Dihydroneopterin)
   2-Amino-4-hydroxy-6-(erythro-1,2,3-trihydroxypropyl)dihydropteridine triphosphate + 3 H2O -> Dihydroneopterin + 2 H+ + 3 Phosphate  (cytosol)
   Genes: k141_5_44

2. GTP cyclohydrolase II
   GTP + 3 H2O -> 2 5 Diamino 6 hydroxy 4 5 phosphoribosylamino pyrimidine + Formate + 2 H+ + Diphosphate  (cytosol)
   Genes: k141_82_10

3. ATP:GTP 3'-diphosphotransferase, EC 2.7.6.5
   ATP + GTP -> AMP + Guanosine 3'-diphosphate 5'-triphosphate + H+  (cytosol)
   Genes: k141_55_16

4. Lipoate-ATP adenylate transferase
   ATP + H+ + Lipoate -> Lipoyl-AMP + Diphosphate  (cytosol)
   Genes: k141_36_13

5. Nicotinamide ribonucleotide phosphohydrolase
   H2O + NMN -> Phosphate + N Ribosylnicotinamide  (cytosol)
   Genes: k141_56_9

6. Purine-nucleoside phosphorylase
   Phosphate + N Ribosylnicotinamide <-> Nicotinamide + Alpha-D-Ribose 1-phosphate + H+  (cytosol)
   Genes: k141_101_169

7. Nucleotide phosphatase
   Nicotinate D-ribonucleoside + Phosphate <-> Nicotinate + Alpha-D-Ribose 1-phosphate + H+  (cytosol)
   Genes: k141_101_169

8. Pantothenate synthase
   Beta-Alanine + ATP + (R)-Pantoate -> AMP + (R)-Pantothenate + Diphosphate + H+  (cytosol)
   Genes: k141_138_91

9. Phosphopantothenate-cysteine ligase
   D-4'-Phosphopantothenate + CTP + L-Cysteine -> N-((R)-4-Phosphopantothenoyl)-L-cysteine + CMP + Diphosphate + H+  (cytosol)
   Genes: k141_124_19

10. Pyridoxal kinase
   ATP + Pyridoxal -> ADP + Pyridoxal 5'-phosphate + H+  (cytosol)
   Genes: k141_17_33

11. Riboflavin kinase
   ATP + Riboflavin C17H20N4O6 -> ADP + FMN C17H19N4O9P + H+  (cytosol)
   Genes: k141_45_28

12. FMN adenylyltransferase
   ATP + FMN C17H19N4O9P + H+ -> Flavin adenine dinucleotide oxidized + Diphosphate  (cytosol)
   Genes: k141_45_28

13. Riboflavin synthase
   4-(1-D-Ribitylamino)-5-aminouracil + 3,4-dihydroxy-2-butanone 4-phosphate -> 6,7-Dimethyl-8-(1-D-ribityl)lumazine + 2 H2O + Phosphate  (cytosol)
   Genes: k141_30_21

14. Staphyloferrin A Mediated Iron Acquisition
   Fe2+ + Staphyloferrin A <-> Iron bound extracellular staphyloferrin A  (extracellular space)
   Genes: k141_83_7

15. Staphyloferrin B Mediated Iron Acquisition
   Fe2+ + Staphyloferrin B <-> Iron bound extracellular staphyloferrin B  (extracellular space)
   Genes: k141_83_7

16. Superoxide dismutase
   2 Superoxide anion + 2 H+ -> Hydrogen peroxide + O2  (cytosol)
   Genes: k141_58_11

17. Hydrogen peroxide reductase (thioredoxin), EC 1.11.1.15, 1.11.1.16
   Hydrogen peroxide + Reduced thioredoxin -> 2 H2O + Oxidized thioredoxin  (cytosol)
   Genes: k141_11_32 or k141_127_45 or k141_2_7 or k141_49_2 or k141_51_91 or (k141_11_32 and k141_61_2) or (k141_127_45 and k141_49_2) or (k141_127_45 and k141_61_2) or (k141_49_2 and k141_51_91) or (k141_11_32 and k141_51_91 and k141_51_92) or (k141_127_45 and k141_49_2 and k141_51_91)

18. Glycine-cleavage complex
   GcvH N6-(lipoyl)lysine + Glycine + H+ -> CO2 + S-Aminomethyldihydrolipoylprotein (gcvH)  (cytosol)
   Genes: k141_45_4 and k141_91_130

19. Glycine cleavage complex
   S-Aminomethyldihydrolipoylprotein (gcvH) + 5,6,7,8-Tetrahydrofolate -> Dihydrolipolprotein (gcvH) + 5,10-Methylenetetrahydrofolate + Ammonium  (cytosol)
   Genes: k141_102_19 and k141_45_4

20. Glycine-cleavage complex
   Dihydrolipolprotein (gcvH) + Nicotinamide adenine dinucleotide <-> GcvH N6-(lipoyl)lysine + H+ + Nicotinamide adenine dinucleotide - reduced  (cytosol)
   Genes: k141_114_27 and k141_45_4

Subsystem: Cofactor and Prosthetic Group Metabolism